S60_minglc_871_04-11-2021 (andreas-wagner-uzh/community-assembly-2022): Alanine, aspartate and glutamate metabolism
Organism: an organism or community that the file does not name
6 reactions.
The model file names no subsystems; reactions are grouped by the subsystem or pathway that their identifiers have in BiGG, VMH, KEGG or MetaCyc, so a group may be only a fragment of its pathway.

- NADH + NH3 + Pyruvate + H+ -> H2O + NAD + L-Alanine in the cytosol. L-Alanine:NAD+ oxidoreductase (deaminating), no gene assigned.
- H2O + NADP + L-Glutamate <-> NADPH + NH3 + 2-Oxoglutarate + H+ in the cytosol. L-Glutamate:NADP+ oxidoreductase (deaminating), no gene assigned.
- Pyruvate + L-Glutamine -> L-Alanine + 2-Oxoglutaramate in the cytosol. L-Glutamine:pyruvate aminotransferase, no gene assigned.
- H2O + L-Asparagine -> NH3 + L-Aspartate in the cytosol. L-Asparagine amidohydrolase, no gene assigned.
- ATP + NH3 + L-Aspartate -> PPi + AMP + L-Asparagine in the cytosol. L-Aspartate:ammonia ligase (AMP-forming), no gene assigned.
- L-Aspartate -> D-Aspartate in the cytosol. L-Aspartate racemase, no gene assigned.